# De Novo Triacylglycerol Biosynthesis TG(16:0/20:1(11Z)/20:0) (PW134426)

Organism: Mus musculus
Category: Metabolic
Propagated by homology from PW018729

## Summary
A triglyceride (TG, triacylglycerol, TAG, or triacylglyceride) is an ester derived from glycerol and three fatty acids. Triglycerides are the main constituents of body fat in humans and other animals, as well as vegetable fat. They are also present in the blood to enable the bidirectional transference of adipose fat and blood glucose from the liver, and are a major component of human skin oils. (Wikipedia) De novo biosynthesis of triglycerides is also known as the phosphatidic acid pathway, and it is mainly associated with the liver and adipose tissue. All membrane-localized enzymes are coloured dark green in the image. First, dihydroxyacetone phosphate (or glycerone phosphate) from glycolysis is used by the cytosolic enzyme glycerol-3-phosphate dehydrogenase [NAD(+)] to synthesize sn-glycerol 3-phosphate. Second, the mitochondrial outer membrane enzyme glycerol-3-phosphate acyltransferase esterifies an acyl-group to the sn-1 position of sn-glycerol 3-phosphate to form 1-acyl-sn-glycerol 3-phosphate (lysophosphatidic acid or LPA). The next three steps are localized to the endoplasmic reticulum membrane. The enzyme 1-acyl-sn-glycerol-3-phosphate acyltransferase converts LPA into phosphatidic acid (1,2-diacyl-sn-glycerol 3-phosphate) by esterifying an acyl-group to the sn-2 position of the glycerol backbone. Next, magnesium-dependent phosphatidate phosphatase catalyzes the conversion of phosphatidic acid into diacylglycerol. Last, the enzyme diacylglycerol O-acyltransferase synthesizes triacylglycerol from diacylglycerol and a fatty acyl-CoA.

## Proteins
Glycerol-3-phosphate dehydrogenase [NAD(+)], cytoplasmic (Gpd1, P13707)

## Metabolites
Coenzyme A; DG(16:0/20:1(11Z)/0:0); Dihydroxyacetone phosphate; Eicosanoyl-CoA; Glycerol 3-phosphate; Gondoyl-CoA; Hydrogen Ion; LysoPA(16:0/0:0); NAD; NADH; PA(16:0/20:1(11Z)); Phosphate; TG(16:0/20:1(11Z)/20:0); Water

## Reactions among these elements
1. Dihydroxyacetone phosphate + NADH => Glycerol 3-phosphate + NAD; catalysed by Glycerol-3-phosphate dehydrogenase [NAD(+)], cytoplasmic (Gpd1)
2. LysoPA(16:0/0:0) + Gondoyl-CoA => Coenzyme A + PA(16:0/20:1(11Z)); catalysed by 1-Acyl-sn-glycerol-3-phosphate acyltransferase (Agpat2)
3. PA(16:0/20:1(11Z)) + Water => DG(16:0/20:1(11Z)/0:0) + Phosphate; catalysed by Phosphatidate phosphatase (Lpin1)
4. DG(16:0/20:1(11Z)/0:0) + Eicosanoyl-CoA => TG(16:0/20:1(11Z)/20:0) + Coenzyme A; catalysed by Diacylglycerol O-acyltransferase